Nucleotides and nucleic acids in an organism or community that the file does not name
Subsystem of B_fragilis_HM_711 (behzadk/ParaGEM), a genome-scale metabolic model of an organism or community that the file does not name. It holds 4 reactions and 1 gene.
The model file names no subsystems; reactions are grouped by the subsystem or pathway that their identifiers have in BiGG, VMH, KEGG or MetaCyc, so a group may be only a fragment of its pathway.

1. 3  nucleotidase  3  AMP (3NUCLE1), EC 3.1.3.6
   H2O + 3'-AMP → Adenosine + Phosphate  (cytosol)
   Genes: EIY97422_1

2. 3  nucleotidase  3  UMP (3NUCLE2), EC 3.1.3.6
   H2O + 3'-UMP → Phosphate + Uridine  (cytosol)
   Genes: EIY97422_1

3. 3  nucleotidase  3  cMP (3NUCLE3), EC 3.1.3.6
   H2O + 3'-cmp → Cytidine + Phosphate  (cytosol)
   Genes: EIY97422_1

4. 3  nucleotidase  guanosine 3  phosphate (3NUCLE4), EC 3.1.3.6
   H2O + 3'-GMP → Guanosine + Phosphate  (cytosol)
   Genes: EIY97422_1